Metabolic pathways - Capnocytophaga sp. H2931 (part 5 of 5)
KEGG pathway capq01100
Organism: Capnocytophaga sp. H2931 (Prokaryotes > Bacteria > Bacteroidota > Capnocytophaga)
Derived from the reference map by orthology, which does not show that the pathway is active here.

Further reactions
  Undecaprenyl-diphospho-N-acetylmuramoyl-L-alanyl-D-glutamyl-meso-2,6-diaminopimeloyl-D-alanyl-D-alanine <=> Undecaprenyl-diphospho-N-acetylmuramoyl-(N-acetylglucosamine)-L-alanyl-D-glutamyl-meso-2,6-diaminopimeloyl-D-alanyl-D-alanine. Undecaprenyl-diphospho-N-acetylmuramoyl-L-alanyl-D-glutamyl-meso-2,6-diaminopimeloyl-D-alanyl-D-alanine + UDP-N-acetyl-alpha-D-glucosamine <=> Undecaprenyl-diphospho-N-acetylmuramoyl-(N-acetylglucosamine)-L-alanyl-D-glutamyl-meso-2,6-diaminopimeloyl-D-alanyl-D-alanine + UDP (R05032, EC 2.4.1.227). Catalysed by UDP-N-acetylglucosamine--N-acetylmuramyl-(pentapeptide) pyrophosphoryl-undecaprenol N-acetylglucosamine transferase: murG (CGC52_02780).
  L-Xylulose 1-phosphate <=> Glycolaldehyde. L-Xylulose 1-phosphate <=> Glycerone phosphate + Glycolaldehyde (R01785, EC 4.1.2.19). Catalysed by rhamnulose-1-phosphate aldolase: CGC52_03290.
  3-Hydroxyanthranilate <=> Cinnavalininate. 2 3-Hydroxyanthranilate + 4 Oxygen <=> Cinnavalininate + 2 Superoxide + 2 Hydrogen peroxide + 2 H+ (R02670, EC 1.11.1.6). Catalysed by catalase: CGC52_00030.
  Nicotinate D-ribonucleotide <=> Nicotinate. Nicotinate D-ribonucleotide + Diphosphate + ADP + Orthophosphate <=> Nicotinate + 5-Phospho-alpha-D-ribose 1-diphosphate + ATP + H2O + H+ (R01724, EC 6.3.4.21). Catalysed by nicotinate phosphoribosyltransferase: pncB (CGC52_08085).
  Nicotinate <=> Nicotinamide. Nicotinamide + H2O <=> Nicotinate + Ammonia (R01268, EC 3.5.1.19). Catalysed by nicotinamidase/pyrazinamidase: CGC52_03395.
  Nicotinate D-ribonucleotide <=> Nicotinate D-ribonucleoside. Nicotinate D-ribonucleotide + H2O <=> Nicotinate D-ribonucleoside + Orthophosphate (R03346, EC 3.1.3.5). Catalysed by 5'-nucleotidase: CGC52_01215; 5'/3'-nucleotidase: CGC52_10210.
  Nicotinate D-ribonucleoside <=> Nicotinate. Nicotinate D-ribonucleoside + Orthophosphate <=> Nicotinate + alpha-D-Ribose 1-phosphate + H+ (R02295, EC 2.4.2.1). Catalysed by purine-nucleoside phosphorylase: CGC52_10325.
  NAD+ <=> NADP+. ATP + NAD+ <=> ADP + NADP+ (R00104, EC 2.7.1.23). Catalysed by NAD+ kinase: CGC52_04465.
  NAD+ <=> Nicotinamide. NAD+ + Histone N6-acetyl-L-lysine + H2O <=> Nicotinamide + Histone-L-lysine + O-Acetyl-ADP-ribose + H+ (R10633, EC 2.3.1.286). Catalysed by NAD-dependent protein deacetylase/lipoamidase: CGC52_00235, CGC52_06910.
  NAD+ <=> Nicotinamide. NAD+ + Protein N6-acetyl-L-lysine + H2O <=> Nicotinamide + Protein lysine + O-Acetyl-ADP-ribose + H+ (R10634, EC 2.3.1.286). Catalysed by NAD-dependent protein deacetylase/lipoamidase: CGC52_00235, CGC52_06910.
  dGDP <=> dGTP. dGTP + Pyruvate <=> dGDP + Phosphoenolpyruvate (R01858, EC 2.7.1.40). Catalysed by pyruvate kinase: pyk.
  dGDP <=> dGMP. ATP + dGMP <=> ADP + dGDP (R02090, EC 2.7.4.8). Catalysed by guanylate kinase: CGC52_00530.
  dCDP <=> dCMP. ATP + dCMP <=> ADP + dCDP (R01665, EC 2.7.4.25). Catalysed by CMP/dCMP kinase: CGC52_02070.
  L-Alanine <=> Pyruvate. L-Alanine + NAD+ + H2O <=> Pyruvate + Ammonia + NADH + H+ (R00396, EC 1.4.1.1). Catalysed by alanine dehydrogenase: ald (CGC52_07935), CGC52_11030.
  L-Alanine <=> D-Alanine (R00401, EC 5.1.1.1). Catalysed by alanine racemase: alr (CGC52_00525).
  Indole <=> L-Tryptophan. L-Serine + Indole <=> L-Tryptophan + H2O (R00674, EC 4.2.1.20). Catalysed by tryptophan synthase beta chain: trpB.
  Pyridoxal phosphate <=> Pyridoxamine phosphate. Pyridoxamine phosphate + H2O + Oxygen <=> Pyridoxal phosphate + Ammonia + Hydrogen peroxide (R00277, EC 1.4.3.5). Catalysed by pyridoxamine 5'-phosphate oxidase: pdxH.
  O-Phospho-L-serine <=> L-Cysteine. O-Phospho-L-serine + Hydrogen sulfide <=> L-Cysteine + Orthophosphate (R07274, EC 2.5.1.47). Catalysed by cysteine synthase: cysK.
  Thymidine <=> dTMP. ATP + Thymidine <=> ADP + dTMP (R01567, EC 2.7.1.21). Catalysed by thymidine kinase: CGC52_09575.
  dTTP <=> dTMP. dTTP + H2O <=> dTMP + Diphosphate (R11323, EC 3.6.1.-). Catalysed by nucleoside triphosphate pyrophosphatase: maf.
  Thymidine <=> dTMP. dTMP + H2O <=> Thymidine + Orthophosphate (R01569, EC 3.1.3.5). Catalysed by 5'-nucleotidase: CGC52_01215; 5'/3'-nucleotidase: CGC52_10210.
  7,8-Diaminononanoate <=> 8-Amino-7-(carboxyamino)nonanoate. 7,8-Diaminononanoate + CO2 <=> 8-Amino-7-(carboxyamino)nonanoate (R12933, EC 6.3.3.3). Catalysed by dethiobiotin synthetase: bioD.
  3-Hydroxypimeloyl-CoA <=> 3-Oxopimeloyl-CoA. 3-Hydroxypimeloyl-CoA + NAD+ <=> 3-Oxopimeloyl-CoA + NADH + H+ (R05305, EC 1.1.1.35). Catalysed by 3-hydroxyacyl-CoA dehydrogenase: CGC52_01970.
  3-Oxopimeloyl-CoA <=> Glutaryl-CoA. 3-Oxopimeloyl-CoA + CoA <=> Glutaryl-CoA + Acetyl-CoA (R05586, EC 2.3.1.16). Catalysed by acetyl-CoA acyltransferase: CGC52_01195.
  Biotin <=> Biotinyl-5'-AMP. ATP + Biotin <=> Diphosphate + Biotinyl-5'-AMP (R01074, EC 6.3.4.15). Catalysed by BirA family transcriptional regulator, biotin operon repressor / biotin---[acetyl-CoA-carboxylase] ligase: CGC52_08270.
  Biotinyl-5'-AMP <=> Holo-[carboxylase]. Biotinyl-5'-AMP + Apo-[carboxylase] <=> AMP + Holo-[carboxylase] (R05145, EC 6.3.4.15). Catalysed by BirA family transcriptional regulator, biotin operon repressor / biotin---[acetyl-CoA-carboxylase] ligase: CGC52_08270.
  HCO3- <=> CO2. HCO3- + H+ <=> CO2 + H2O (R10092, EC 4.2.1.1). Catalysed by carbonic anhydrase: CGC52_08070.
  Starch <=> alpha-D-Glucose. Starch + H2O <=> D-Glucose + Starch (R01790, EC 3.2.1.3). Catalysed by glucan 1,4-alpha-glucosidase: CGC52_05670.
  Starch <=> Dextrin. Starch <=> Dextrin + Maltose (R02112, EC 3.2.1.1). Catalysed by alpha-amylase: CGC52_05680; alpha-amylase: CGC52_05565.
  Maltodextrin <=> Maltose. Maltodextrin + H2O <=> Maltose (R11262, EC 3.2.1.1). Catalysed by alpha-amylase: CGC52_05680; alpha-amylase: CGC52_05565.
  Maltose <=> D-Glucose. Maltose + Orthophosphate <=> D-Glucose + beta-D-Glucose 1-phosphate (R01555, EC 2.4.1.8). Catalysed by maltose phosphorylase: CGC52_05750.
  Tetrahydrobiopterin <=> 7,8-Dihydrobiopterin. Tetrahydrobiopterin + NADP+ <=> 7,8-Dihydrobiopterin + NADPH + H+ (R11765, EC 1.5.1.3). Catalysed by dihydrofolate reductase: CGC52_03935.
  N-Acetylneuraminate <=> N-Acetyl-D-mannosamine. N-Acetylneuraminate <=> N-Acetyl-D-mannosamine + Pyruvate (R01811, EC 4.1.3.3). Catalysed by N-acetylneuraminate lyase: CGC52_09855.
  Galactosylceramide <=> GM4. Galactosylceramide + N-Acetylneuraminate <=> GM4 + H2O (R04018, EC 3.2.1.18). Catalysed by sialidase-1: CGC52_04655.
  (GalNAc)2 (GlcA)1 (S)2 <=> DWA-2. G12336 + H2O <=> DWA-2 + N-Acetylgalactosamine 4-sulfate (R07825, EC 3.2.1.35). Catalysed by hyaluronoglucosaminidase: CGC52_00045.
  Propanoate <=> Propanoyl-CoA. ATP + Propanoate + CoA <=> AMP + Diphosphate + Propanoyl-CoA (R00925, EC 6.2.1.1). Catalysed by acetyl-CoA synthetase: acs.
  Propanoate <=> Propanoyl phosphate. ATP + Propanoate <=> ADP + Propanoyl phosphate (R01353, EC 2.7.2.1). Catalysed by acetate kinase: CGC52_10805.
  D-Tagatose 6-phosphate <=> D-Tagatose 1,6-bisphosphate. D-Tagatose 6-phosphate + ATP <=> D-Tagatose 1,6-bisphosphate + ADP (R03236, EC 2.7.1.11). Catalysed by 6-phosphofructokinase 1: pfkA.
  D-Tagatose 6-phosphate <=> D-Tagatose 1,6-bisphosphate. CTP + D-Tagatose 6-phosphate <=> CDP + D-Tagatose 1,6-bisphosphate (R03237, EC 2.7.1.11). Catalysed by 6-phosphofructokinase 1: pfkA.
  D-Tagatose 6-phosphate <=> D-Tagatose 1,6-bisphosphate. UTP + D-Tagatose 6-phosphate <=> UDP + D-Tagatose 1,6-bisphosphate (R03238, EC 2.7.1.11). Catalysed by 6-phosphofructokinase 1: pfkA.
  D-Tagatose 6-phosphate <=> D-Tagatose 1,6-bisphosphate. ITP + D-Tagatose 6-phosphate <=> IDP + D-Tagatose 1,6-bisphosphate (R03239, EC 2.7.1.11). Catalysed by 6-phosphofructokinase 1: pfkA.
  Putrescine <=> N-Acetylputrescine. Acetyl-CoA + Putrescine <=> CoA + N-Acetylputrescine (R01154, EC 2.3.1.57). Catalysed by diamine N-acetyltransferase: CGC52_09115.
  Creatinine <=> Creatine. Creatinine + H2O <=> Creatine (R01884, EC 3.5.2.10). Catalysed by creatinine amidohydrolase: CGC52_07920.
  L-Glutamate 5-semialdehyde <=> L-Glutamate. L-Glutamate 5-semialdehyde + NAD+ + H2O <=> L-Glutamate + NADH + H+ (R00245, EC 1.2.1.88). Catalysed by 1-pyrroline-5-carboxylate dehydrogenase: pruA.
  3'-Phosphoadenylyl sulfate <=> Adenylyl sulfate. 3'-Phosphoadenylyl sulfate + H2O <=> Adenylyl sulfate + Orthophosphate (R00508, EC 3.1.3.7). Catalysed by bifunctional oligoribonuclease and PAP phosphatase NrnA: CGC52_09325.
  Lactose <=> alpha-D-Glucose + D-Galactose. Lactose + H2O <=> alpha-D-Glucose + D-Galactose (R01678, EC 3.2.1.23). Catalysed by beta-galactosidase: CGC52_05190, CGC52_06225, CGC52_06435.
  sn-Glycerol 3-phosphate <=> Glycerone phosphate. sn-Glycerol 3-phosphate + NAD+ <=> Glycerone phosphate + NADH + H+ (R00842, EC 1.1.1.94). Catalysed by glycerol-3-phosphate dehydrogenase (NAD(P)+): CGC52_03770.
  sn-Glycerol 3-phosphate <=> Glycerone phosphate. sn-Glycerol 3-phosphate + NADP+ <=> Glycerone phosphate + NADPH + H+ (R00844, EC 1.1.1.94). Catalysed by glycerol-3-phosphate dehydrogenase (NAD(P)+): CGC52_03770.
  1-Organyl-2-lyso-sn-glycero-3-phosphocholine <=> 1-Radyl-2-acyl-sn-glycero-3-phosphocholine. 1-Radyl-2-acyl-sn-glycero-3-phosphocholine + H2O <=> 1-Organyl-2-lyso-sn-glycero-3-phosphocholine + Carboxylate (R07387, EC 3.1.1.4). Catalysed by phospholipase A1/A2: CGC52_02995.
  1,2-Diacyl-sn-glycerol <=> Phosphatidate. ATP + 1,2-Diacyl-sn-glycerol <=> ADP + Phosphatidate (R02240, EC 2.7.1.107). Catalysed by diacylglycerol kinase (ATP): CGC52_04560.
  N-Acetyl-D-glucosamine 6-phosphate <=> N-Acetylmuramic acid 6-phosphate. (R)-Lactate + N-Acetyl-D-glucosamine 6-phosphate <=> N-Acetylmuramic acid 6-phosphate + H2O (R08555, EC 4.2.1.126). Catalysed by N-acetylmuramic acid 6-phosphate etherase: CGC52_01175.
  1-Aminocyclopropane-1-carboxylate <=> 2-Oxobutanoate. 1-Aminocyclopropane-1-carboxylate + H2O <=> 2-Oxobutanoate + Ammonia (R00997, EC 3.5.99.7). Catalysed by 1-aminocyclopropane-1-carboxylate deaminase: CGC52_01190.
  Globotriaosylceramide <=> Globoside. H2O + Globoside <=> N-Acetyl-D-galactosamine + Globotriaosylceramide (R05963, EC 3.2.1.52). Catalysed by hexosaminidase: CGC52_03390, CGC52_04120, CGC52_05595, CGC52_08805.
  GM3 <=> GM2. GM2 + H2O <=> GM3 + N-Acetyl-D-galactosamine (R06004, EC 3.2.1.52). Catalysed by hexosaminidase: CGC52_03390, CGC52_04120, CGC52_05595, CGC52_08805.
  D-Glucose 6-phosphate <=> D-Fructose 6-phosphate (R00771, EC 5.3.1.9). Catalysed by glucose-6-phosphate isomerase: CGC52_04495.
  Lactosylceramide <=> Glucosylceramide. Lactosylceramide + H2O <=> Glucosylceramide + D-Galactose (R03355, EC 3.2.1.23). Catalysed by beta-galactosidase: CGC52_05190, CGC52_06225, CGC52_06435.
  Lactosylceramide sulfate <=> Gangliotriaosylceramide-II3 sulfate. Gangliotriaosylceramide-II3 sulfate + H2O <=> Lactosylceramide sulfate + N-Acetyl-D-galactosamine (R12963, EC 3.2.1.52). Catalysed by hexosaminidase: CGC52_03390, CGC52_04120, CGC52_05595, CGC52_08805.
  Glutathione <=> Cys-Gly. Glutathione + H2O <=> Cys-Gly + L-Glutamate (R00494, EC 3.4.19.13). Catalysed by gamma-glutamyltranspeptidase / glutathione hydrolase: ggt (CGC52_02205).
  Cys-Gly <=> Glycine + L-Cysteine. Cys-Gly + H2O <=> L-Cysteine + Glycine (R00899, EC 3.4.11.1, 3.4.11.2, 3.4.13.-). Catalysed by leucyl aminopeptidase: CGC52_07555; aminopeptidase N: CGC52_06785; dipeptidase D: CGC52_08905.
  Glutathione <=> (5-L-Glutamyl)-L-amino acid. Glutathione + L-Amino acid <=> Cys-Gly + (5-L-Glutamyl)-L-amino acid (R01262, EC 2.3.2.2). Catalysed by gamma-glutamyltranspeptidase / glutathione hydrolase: ggt.
  R-S-Glutathione <=> R-S-Cysteinylglycine. R-S-Glutathione + H2O <=> R-S-Cysteinylglycine + L-Glutamate (R03916, EC 2.3.2.2). Catalysed by gamma-glutamyltranspeptidase / glutathione hydrolase: ggt.
  R-S-Cysteinylglycine <=> S-Substituted L-cysteine. R-S-Cysteinylglycine + H2O <=> S-Substituted L-cysteine + Glycine (R04951, EC 3.4.11.1, 3.4.11.2, 3.4.13.-). Catalysed by leucyl aminopeptidase: CGC52_07555; aminopeptidase N: CGC52_06785; dipeptidase D: CGC52_08905.
  Glutathione disulfide <=> Glutathione. Hydrogen peroxide + 2 Glutathione <=> Glutathione disulfide + 2 H2O (R00274, EC 1.11.1.9). Catalysed by glutathione peroxidase: CGC52_02055.
  L-Fucose <=> L-Fuculose (R03163, EC 5.3.1.25, 5.3.1.3). Catalysed by L-fucose/D-arabinose isomerase: CGC52_01945.
  L-Fuculose <=> L-Fuculose 1-phosphate. ATP + L-Fuculose <=> ADP + L-Fuculose 1-phosphate (R03241, EC 2.7.1.51). Catalysed by L-fuculokinase: CGC52_03480.
  L-Asparagine <=> L-Aspartate. ATP + L-Aspartate + Ammonia <=> AMP + Diphosphate + L-Asparagine (R00483, EC 6.3.1.1). Catalysed by aspartate--ammonia ligase: CGC52_09625.
  L-Asparagine <=> L-Aspartate. L-Asparagine + H2O <=> L-Aspartate + Ammonia (R00485, EC 3.5.1.1). Catalysed by L-asparaginase: CGC52_10045, CGC52_10955.
  L-Asparagine <=> L-Aspartate. ATP + L-Aspartate + L-Glutamine + H2O <=> AMP + Diphosphate + L-Asparagine + L-Glutamate (R00578, EC 6.3.5.4). Catalysed by asparagine synthase (glutamine-hydrolysing): asnB (CGC52_04600).
  ITP <=> IMP. ITP + H2O <=> IMP + Diphosphate (R00720, EC 3.6.1.66). Catalysed by XTP/dITP diphosphohydrolase: CGC52_01960.
  ITP <=> IDP. ATP + IDP <=> ADP + ITP (R00722, EC 2.7.4.6). Catalysed by nucleoside-diphosphate kinase: CGC52_07700.
  Dolichyl phosphate D-mannose <=> GDP-mannose + Dolichyl phosphate. GDP-mannose + Dolichyl phosphate <=> GDP + Dolichyl phosphate D-mannose (R01009, EC 2.4.1.83). Catalysed by dolichol-phosphate mannosyltransferase: CGC52_04555.
  O-Acetyl-L-homoserine <=> L-Homocysteine. O-Acetyl-L-homoserine + Hydrogen sulfide <=> L-Homocysteine + Acetate (R01287, EC 2.5.1.49). Catalysed by O-acetylhomoserine (thiol)-lyase: CGC52_03665.
  Acyl-[acyl-carrier protein] <=> trans-2,3-Dehydroacyl-[acyl-carrier protein]. Acyl-[acyl-carrier protein] + NADP+ <=> trans-2,3-Dehydroacyl-[acyl-carrier protein] + NADPH + H+ (R01404, EC 1.3.1.10). Catalysed by enoyl-[acyl-carrier protein] reductase I: CGC52_08565.
  Deoxycytidine <=> dCMP. dCMP + H2O <=> Deoxycytidine + Orthophosphate (R01664, EC 3.1.3.5). Catalysed by 5'-nucleotidase: CGC52_01215; 5'/3'-nucleotidase: CGC52_10210.
  Deoxycytidine <=> dCMP. ATP + Deoxycytidine <=> ADP + dCMP (R01666, EC 2.7.1.74). Catalysed by deoxyadenosine/deoxycytidine kinase: CGC52_02320.
  Pyridoxal <=> Pyridoxamine. Pyridoxamine + H2O + Oxygen <=> Pyridoxal + Ammonia + Hydrogen peroxide (R01710, EC 1.4.3.5). Catalysed by pyridoxamine 5'-phosphate oxidase: pdxH.
  Pyridoxal <=> Pyridoxine. Pyridoxine + Oxygen <=> Pyridoxal + Hydrogen peroxide (R01711, EC 1.4.3.5). Catalysed by pyridoxamine 5'-phosphate oxidase: pdxH.
  (R)-S-Lactoylglutathione <=> (R)-Lactate. (R)-S-Lactoylglutathione + H2O <=> Glutathione + (R)-Lactate (R01736, EC 3.1.2.6). Catalysed by hydroxyacylglutathione hydrolase: CGC52_04420.
  O-Acetyl-L-homoserine <=> L-Homoserine. Acetyl-CoA + L-Homoserine <=> CoA + O-Acetyl-L-homoserine (R01776, EC 2.3.1.31). Catalysed by homoserine O-acetyltransferase/O-succinyltransferase: CGC52_03660.
  O-Acetyl-L-homoserine <=> L-Homocysteine. O-Acetyl-L-homoserine + Thiosulfate + Thioredoxin + H+ <=> L-Homocysteine + Sulfite + Thioredoxin disulfide + Acetate (R02026). Catalysed by O-acetylhomoserine (thiol)-lyase: CGC52_03665.
  Arachidonate <=> Phosphatidylcholine. Phosphatidylcholine + H2O <=> 1-Acyl-sn-glycero-3-phosphocholine + Arachidonate (R01317, EC 3.1.1.4). Catalysed by phospholipase A1/A2: CGC52_02995.
  Nicotinamide-beta-riboside <=> Nicotinamide. Nicotinamide-beta-riboside + Orthophosphate <=> Nicotinamide + alpha-D-Ribose 1-phosphate (R02294, EC 2.4.2.1). Catalysed by purine-nucleoside phosphorylase: CGC52_10325.
  Nicotinamide-beta-riboside <=> Nicotinamide D-ribonucleotide. Nicotinamide D-ribonucleotide + H2O <=> Nicotinamide-beta-riboside + Orthophosphate (R02323, EC 3.1.3.5). Catalysed by 5'-nucleotidase: CGC52_01215; 5'/3'-nucleotidase: CGC52_10210.
  Nicotinamide D-ribonucleotide <=> NAD+. ATP + Nicotinamide D-ribonucleotide <=> Diphosphate + NAD+ (R00137, EC 2.7.7.18). Catalysed by nicotinate-nucleotide adenylyltransferase: CGC52_11060.
  L-Rhamnulose 1-phosphate <=> Glycerone phosphate. L-Rhamnulose 1-phosphate <=> Glycerone phosphate + (S)-Lactaldehyde (R02263, EC 4.1.2.19). Catalysed by rhamnulose-1-phosphate aldolase: CGC52_03290.
  Deoxycytidine <=> Deoxyuridine. Deoxycytidine + H2O <=> Deoxyuridine + Ammonia (R02485, EC 3.5.4.5). Catalysed by cytidine deaminase: cdd.
  Deoxyuridine <=> dUMP. ATP + Deoxyuridine <=> ADP + dUMP (R02099, EC 2.7.1.21). Catalysed by thymidine kinase: CGC52_09575.
  Deoxyuridine <=> dUMP. dUMP + H2O <=> Deoxyuridine + Orthophosphate (R02102, EC 3.1.3.5). Catalysed by 5'-nucleotidase: CGC52_01215; 5'/3'-nucleotidase: CGC52_10210.
  Deoxyuridine <=> Uracil. Deoxyuridine + Orthophosphate <=> Uracil + 2-Deoxy-D-ribose 1-phosphate (R02484, EC 2.4.2.3, 2.4.2.1). Catalysed by uridine phosphorylase: CGC52_03330; purine-nucleoside phosphorylase: CGC52_10325.
  (R)-S-Lactoylglutathione <=> Methylglyoxal. (R)-S-Lactoylglutathione <=> Glutathione + Methylglyoxal (R02530, EC 4.4.1.5). Catalysed by lactoylglutathione lyase: CGC52_08635.
  beta-D-Fructose 6-phosphate <=> alpha-D-Glucose 6-phosphate. alpha-D-Glucose 6-phosphate <=> beta-D-Fructose 6-phosphate (R02740, EC 5.3.1.9). Catalysed by glucose-6-phosphate isomerase: CGC52_04495.
  2-Deoxy-D-ribose 5-phosphate <=> D-Glyceraldehyde 3-phosphate. 2-Deoxy-D-ribose 5-phosphate <=> D-Glyceraldehyde 3-phosphate + Acetaldehyde (R01066, EC 4.1.2.4). Catalysed by deoxyribose-phosphate aldolase: deoC (CGC52_03580).
  3-Oxoacyl-[acyl-carrier protein] <=> (3R)-3-Hydroxyacyl-[acyl-carrier protein]. (3R)-3-Hydroxyacyl-[acyl-carrier protein] + NADP+ <=> 3-Oxoacyl-[acyl-carrier protein] + NADPH + H+ (R02767, EC 1.1.1.100). Catalysed by 3-oxoacyl-[acyl-carrier protein] reductase: fabG.
  (3R)-3-Hydroxyacyl-[acyl-carrier protein] <=> trans-2,3-Dehydroacyl-[acyl-carrier protein]. (3R)-3-Hydroxyacyl-[acyl-carrier protein] <=> trans-2,3-Dehydroacyl-[acyl-carrier protein] + H2O (R10208, EC 4.2.1.59). Catalysed by UDP-3-O-[3-hydroxymyristoyl] N-acetylglucosamine deacetylase / 3-hydroxyacyl-[acyl-carrier-protein] dehydratase: CGC52_00580.
  UDP-N-acetylmuramoyl-L-alanine <=> UDP-N-acetylmuramoyl-L-alanyl-D-glutamate. ATP + UDP-N-acetylmuramoyl-L-alanine + D-Glutamate <=> ADP + Orthophosphate + UDP-N-acetylmuramoyl-L-alanyl-D-glutamate (R02783, EC 6.3.2.9). Catalysed by UDP-N-acetylmuramoylalanine--D-glutamate ligase: murD (CGC52_05915).
  UDP-N-acetylmuramoyl-L-alanyl-gamma-D-glutamyl-L-lysine <=> UDPMurNAc(oyl-L-Ala-D-gamma-Glu-L-Lys-D-Ala-D-Ala). ATP + UDP-N-acetylmuramoyl-L-alanyl-gamma-D-glutamyl-L-lysine + D-Alanyl-D-alanine <=> ADP + Orthophosphate + UDPMurNAc(oyl-L-Ala-D-gamma-Glu-L-Lys-D-Ala-D-Ala) (R04573, EC 6.3.2.10). Catalysed by UDP-N-acetylmuramoyl-tripeptide--D-alanyl-D-alanine ligase: CGC52_04110.
  UDPMurNAc(oyl-L-Ala-D-gamma-Glu-L-Lys-D-Ala-D-Ala) <=> MurAc(oyl-L-Ala-D-gamma-Glu-L-Lys-D-Ala-D-Ala)-diphospho-undecaprenol. UDPMurNAc(oyl-L-Ala-D-gamma-Glu-L-Lys-D-Ala-D-Ala) + di-trans,poly-cis-Undecaprenyl phosphate <=> UMP + MurAc(oyl-L-Ala-D-gamma-Glu-L-Lys-D-Ala-D-Ala)-diphospho-undecaprenol (R05629, EC 2.7.8.13). Catalysed by phospho-N-acetylmuramoyl-pentapeptide-transferase: CGC52_05900.
  MurAc(oyl-L-Ala-D-gamma-Glu-L-Lys-D-Ala-D-Ala)-diphospho-undecaprenol <=> Undecaprenyl-diphospho-N-acetylmuramoyl-(N-acetylglucosamine)-L-alanyl-gamma-D-glutamyl-L-lysyl-D-alanyl-D-alanine. MurAc(oyl-L-Ala-D-gamma-Glu-L-Lys-D-Ala-D-Ala)-diphospho-undecaprenol + UDP-N-acetyl-alpha-D-glucosamine <=> Undecaprenyl-diphospho-N-acetylmuramoyl-(N-acetylglucosamine)-L-alanyl-gamma-D-glutamyl-L-lysyl-D-alanyl-D-alanine + UDP (R05662, EC 2.4.1.227). Catalysed by UDP-N-acetylglucosamine--N-acetylmuramyl-(pentapeptide) pyrophosphoryl-undecaprenol N-acetylglucosamine transferase: murG.
  XTP <=> Xanthosine 5'-phosphate. XTP + H2O <=> Xanthosine 5'-phosphate + Diphosphate (R02720, EC 3.6.1.66). Catalysed by XTP/dITP diphosphohydrolase: CGC52_01960.
  Pantetheine <=> Pantetheine 4'-phosphate. ATP + Pantetheine <=> ADP + Pantetheine 4'-phosphate (R02971, EC 2.7.1.33). Catalysed by type III pantothenate kinase: CGC52_03915.
  UDP-N-acetylmuramoyl-L-alanine <=> UDP-N-acetylmuramate. ATP + UDP-N-acetylmuramate + L-Alanine <=> ADP + Orthophosphate + UDP-N-acetylmuramoyl-L-alanine (R03193, EC 6.3.2.8). Catalysed by UDP-N-acetylmuramate--alanine ligase: CGC52_02800.
  3'-AMP <=> Adenosine. 3'-AMP + H2O <=> Adenosine + Orthophosphate (R01562, EC 3.1.3.6). Catalysed by 5'/3'-nucleotidase: CGC52_10210.
  3'-UMP <=> Uridine. 3'-UMP + H2O <=> Uridine + Orthophosphate (R01877, EC 3.1.3.6). Catalysed by 5'/3'-nucleotidase: CGC52_10210.
  Carbamate <=> Carbamoyl phosphate. ATP + Carbamate <=> ADP + Carbamoyl phosphate (R01395, EC 6.3.5.5). Catalysed by carbamoyl-phosphate synthase large subunit: CGC52_09875; carbamoyl-phosphate synthase small subunit: CGC52_09995.
  D-Allose 6-phosphate <=> D-Allulose 6-phosphate (R09030, EC 5.3.1.6). Catalysed by ribose 5-phosphate isomerase B: rpiB.
  L-Selenocysteine <=> L-Alanine + Hydrogen selenide. L-Selenocysteine + Reduced acceptor <=> Hydrogen selenide + L-Alanine + Acceptor (R03599, EC 4.4.1.16). Catalysed by cysteine desulfurase / selenocysteine lyase: CGC52_09120.
  Linoleate <=> Phosphatidylcholine. Phosphatidylcholine + H2O <=> 1-Acyl-sn-glycero-3-phosphocholine + Linoleate (R07064, EC 3.1.1.4). Catalysed by phospholipase A1/A2: CGC52_02995.
  Glutaminyl-tRNA <=> L-Glutamine. ATP + L-Glutamine + tRNA(Gln) <=> AMP + Diphosphate + Glutaminyl-tRNA (R03652, EC 6.1.1.18). Catalysed by glutaminyl-tRNA synthetase: CGC52_04900.
  3'-CMP <=> Cytidine. 3'-CMP + H2O <=> Cytidine + Orthophosphate (R02370, EC 3.1.3.6). Catalysed by 5'/3'-nucleotidase: CGC52_10210.
  Globoside <=> alpha-D-Galactosyl-(1->4)-beta-D-galactosyl-(1->4)-beta-D-glucosyl-(1<->1)-ceramide. alpha-D-Galactosyl-(1->4)-beta-D-galactosyl-(1->4)-beta-D-glucosyl-(1<->1)-ceramide + N-Acetyl-D-galactosamine <=> Globoside + H2O (R04184, EC 3.2.1.52). Catalysed by hexosaminidase: CGC52_03390, CGC52_04120, CGC52_05595, CGC52_08805.
  N-Acetyl-D-galactosaminyl-(N-acetylneuraminyl)-D-galactosyl-D-glucosylceramide <=> GM3. N-Acetyl-D-galactosaminyl-(N-acetylneuraminyl)-D-galactosyl-D-glucosylceramide + H2O <=> GM3 + N-Acetyl-D-galactosamine (R04586, EC 3.2.1.52). Catalysed by hexosaminidase: CGC52_03390, CGC52_04120, CGC52_05595, CGC52_08805.
  GM3 <=> Lactosylceramide. Lactosylceramide + N-Acetylneuraminate <=> GM3 + H2O (R03491, EC 3.2.1.18). Catalysed by sialidase-1: CGC52_04655.
  L-Selenocystathionine <=> Selenohomocysteine. L-Selenocystathionine + H2O <=> Selenohomocysteine + Ammonia + Pyruvate (R04941, EC 4.4.1.13). Catalysed by cysteine-S-conjugate beta-lyase: CGC52_09285.
  Selenohomocysteine <=> L-Selenomethionine. Selenohomocysteine + 5-Methyltetrahydropteroyltri-L-glutamate <=> L-Selenomethionine + Tetrahydropteroyltri-L-glutamate (R09365, EC 2.1.1.14). Catalysed by 5-methyltetrahydropteroyltriglutamate--homocysteine methyltransferase: CGC52_01850.
  L-Selenomethionine <=> Selenomethionyl-tRNA(Met). ATP + L-Selenomethionine + tRNA(Met) <=> AMP + Diphosphate + Selenomethionyl-tRNA(Met) (R04773, EC 6.1.1.10). Catalysed by methionyl-tRNA synthetase: CGC52_01165.
  GA2 <=> Lactosylceramide. GA2 + H2O <=> Lactosylceramide + N-Acetyl-D-galactosamine (R03492, EC 3.2.1.52). Catalysed by hexosaminidase: CGC52_03390, CGC52_04120, CGC52_05595, CGC52_08805.
  Guanosine 3'-phosphate <=> Guanosine. Guanosine 3'-phosphate + H2O <=> Guanosine + Orthophosphate (R02148, EC 3.1.3.6). Catalysed by 5'/3'-nucleotidase: CGC52_10210.
  1-(1-Alkenyl)-sn-glycero-3-phosphoethanolamine <=> O-1-Alk-1-enyl-2-acyl-sn-glycero-3-phosphoethanolamine. O-1-Alk-1-enyl-2-acyl-sn-glycero-3-phosphoethanolamine + H2O <=> 1-(1-Alkenyl)-sn-glycero-3-phosphoethanolamine + Carboxylate (R07379, EC 3.1.1.4). Catalysed by phospholipase A1/A2: CGC52_02995.
  (S)-2-Aminobutanoate <=> 2-Oxobutanoate. (S)-2-Aminobutanoate + 2-Oxoglutarate <=> 2-Oxobutanoate + L-Glutamate (R10991, EC 2.6.1.42). Catalysed by branched-chain amino acid aminotransferase: CGC52_09835, CGC52_10450.
  H. pylori KDO2-lipid IVA <=> Stearoyl-KDO2-lipid IVA. Octadecanoyl-[acyl-carrier protein] + H. pylori KDO2-lipid IVA <=> Stearoyl-KDO2-lipid IVA + Acyl-carrier protein (R12193, EC 2.3.1.-). Catalysed by Kdo2-lipid IVA lauroyltransferase/acyltransferase: CGC52_00375.
  Acyl-[acyl-carrier protein] + Malonyl-[acyl-carrier protein] <=> 3-Oxoacyl-[acyl-carrier protein] + CO2 + Acyl-carrier protein (R02768, EC 2.3.1.179). Catalysed by 3-oxoacyl-[acyl-carrier-protein] synthase II: CGC52_03050, fabF.

Other genes on the map
  CGC52_01870: cytochrome C oxidase subunit III [K00406]
  CGC52_01875: CcoQ/FixQ family Cbb3-type cytochrome c oxidase assembly chaperone [K00407]
  atpB (CGC52_04875): ATP synthase F0 subunit A [K02108]
  atpF (CGC52_04865): ATP synthase F0 subunit B [K02109]
  atpE (CGC52_04870): ATP synthase F0 subunit C [K02110]
  CGC52_04845: F0F1 ATP synthase subunit alpha [K02111; EC 7.1.2.2, 7.2.2.1]
  CGC52_04815: F0F1 ATP synthase subunit beta [K02112; EC 7.1.2.2, 7.2.2.1]
  atpH (CGC52_04860): ATP synthase F1 subunit delta [K02113]
  CGC52_04810: hypothetical protein [K02114]
  atpG (CGC52_04835): ATP synthase F1 subunit gamma [K02115]
  nagB (CGC52_00855): glucosamine-6-phosphate deaminase [K02564; EC 3.5.99.6]
  CGC52_05810: penicillin-binding protein [K03587; EC 3.4.16.4]
  CGC52_09800: penicillin-binding protein [K05366; EC 2.4.99.28, 3.4.16.4]
  pbpC (CGC52_09590): penicillin-binding protein 1C [K05367; EC 2.4.99.28]
  mrdA (CGC52_01130): penicillin-binding protein 2 [K05515; EC 3.4.16.4]
  CGC52_04780: quinol oxidase [K05908; EC 1.8.5.2]
  CGC52_01880: cytochrome C oxidase Cbb3 [K15862; EC 7.1.1.9]

Modules complete in this genome
  Valine/isoleucine biosynthesis, pyruvate => valine / 2-oxobutanoate => isoleucine (M00019)
  Cysteine biosynthesis, serine => cysteine (M00021)
  C10-C20 isoprenoid biosynthesis, bacteria (M00364)
  De novo purine biosynthesis, PRPP + glutamine => IMP (M00048)
  Adenine ribonucleotide biosynthesis, IMP => ADP,ATP (M00049)
  Guanine ribonucleotide biosynthesis, IMP => GDP,GTP (M00050)
  Pyrimidine ribonucleotide biosynthesis, UMP => UDP/UTP,CDP/CTP (M00052)
  Cytochrome c oxidase, cbb3-type (M00156)
  Deoxyribonucleotide biosynthesis, ADP/GDP/CDP/UDP => dATP/dGTP/dCTP/dUTP (M00053)
  beta-Oxidation, acyl-CoA synthesis (M00086)
  CMP-KDO biosynthesis, ribulose-5P => CMP-KDO (M00063)
  C1-unit interconversion, prokaryotes (M00140)
  Citrate cycle, first carbon oxidation, oxaloacetate => 2-oxoglutarate (M00010)
  Citrate cycle, second carbon oxidation, 2-oxoglutarate => oxaloacetate (M00011)
  Glycolysis, core module involving three-carbon compounds (M00002)
  Gluconeogenesis, oxaloacetate => fructose-6P (M00003)
  PRPP biosynthesis, ribose-5P => PRPP (M00005)
  Pentose phosphate pathway, non-oxidative phase, fructose-6P => ribose-5P (M00007)
  Citrate cycle (TCA cycle, Krebs cycle) (M00009)
  Coenzyme A biosynthesis, pantothenate => CoA (M00120)
  Heme biosynthesis, plants and bacteria, glutamate => heme (M00121)
  Biotin biosynthesis, pimeloyl-ACP/CoA => biotin (M00123)
  Glycine cleavage system (M00621)
  Isoleucine biosynthesis, threonine => 2-oxobutanoate => isoleucine (M00570)
  F-type ATPase, prokaryotes and chloroplasts (M00157)
  Phosphate acetyltransferase-acetate kinase pathway, acetyl-CoA => acetate (M00579)
  Fatty acid biosynthesis, initiation (M00082)
  Fatty acid biosynthesis, elongation (M00083)
  CAM (Crassulacean acid metabolism), dark (M00168)
  Pyruvate oxidation, pyruvate => acetyl-CoA (M00307)
  Phosphatidylethanolamine (PE) biosynthesis, PA => PS => PE (M00093)
  dTDP-L-Rha biosynthesis, Glc-1P => dTDP-L-Rha (M00793)
  Lipoic acid biosynthesis, plants and bacteria, octanoyl-ACP => dihydrolipoyl-E2/H (M00881)
  Proline degradation, proline => glutamate (M00970)
  UDP-GalNAcA biosynthesis, UDP-GlcNAc => UDP-GalNAcA (M01036)
  UDP-GlcA/GalA biosynthesis, UDP-Glc => UDP-GlcA => UDP-GalA (M00999)
  GDP-Man biosynthesis, Fru-6P => GDP-Man (M01000)

Related pathways
  Glycolysis / Gluconeogenesis; Citrate cycle (TCA cycle); Pentose phosphate pathway; Pentose and glucuronate interconversions; Fructose and mannose metabolism; Galactose metabolism; Ascorbate and aldarate metabolism; Fatty acid biosynthesis; Fatty acid degradation; Ubiquinone and other terpenoid-quinone biosynthesis; Oxidative phosphorylation; Arginine biosynthesis; Purine metabolism; Pyrimidine metabolism; Alanine, aspartate and glutamate metabolism; Glycine, serine and threonine metabolism; Monobactam biosynthesis; Cysteine and methionine metabolism; Valine, leucine and isoleucine degradation; Valine, leucine and isoleucine biosynthesis; Lysine biosynthesis; Lysine degradation; Arginine and proline metabolism; Histidine metabolism; Tyrosine metabolism; Phenylalanine metabolism; Benzoate degradation; Tryptophan metabolism; Phenylalanine, tyrosine and tryptophan biosynthesis; Novobiocin biosynthesis; beta-Alanine metabolism; Taurine and hypotaurine metabolism; Selenocompound metabolism; Cyanoamino acid metabolism; D-Amino acid metabolism; Glutathione metabolism; Starch and sucrose metabolism; Other glycan degradation; Amino sugar and nucleotide sugar metabolism; Streptomycin biosynthesis; Polyketide sugar unit biosynthesis; Acarbose and validamycin biosynthesis; Lipopolysaccharide biosynthesis; O-Antigen nucleotide sugar biosynthesis; O-Antigen repeat unit biosynthesis; Exopolysaccharide biosynthesis; Peptidoglycan biosynthesis; Teichoic acid biosynthesis; Glycerolipid metabolism; Glycerophospholipid metabolism; Ether lipid metabolism; alpha-Linolenic acid metabolism; Sphingolipid metabolism; Pyruvate metabolism; Glyoxylate and dicarboxylate metabolism; Propanoate metabolism; Butanoate metabolism; C5-Branched dibasic acid metabolism; One carbon pool by folate; Methane metabolism; Carbon fixation by Calvin cycle; Other carbon fixation pathways; Thiamine metabolism; Riboflavin metabolism; Vitamin B6 metabolism; Nicotinate and nicotinamide metabolism; Pantothenate and CoA biosynthesis; Biotin metabolism; Lipoic acid metabolism; Folate biosynthesis; Porphyrin metabolism; Terpenoid backbone biosynthesis; Pinene, camphor and geraniol degradation; Nitrogen metabolism; Sulfur metabolism
